One subsystem of AGORA2 Enterococcus faecalis UAA702, a genome-scale metabolic model of Enterococcus faecalis UAA702, version 2.01: 9 reactions and 6 genes.

1. Myo-Inositol 1-Phosphatase, EC 3.1.3.25
   H2O + 1D-myo-inositol 1-phosphate(2-) -> myo-inositol + phosphate  (cytosol)
   Genes: UK1_RS15130

2. inositol 2 dehydrogenase, EC 1.1.1.18
   myo-inositol + NAD+ -> 2-Inosose + H+ + NADH  (cytosol)
   Genes: UK1_RS14600

3. 2-Inosose dehydratase, EC 4.2.1.44
   2-Inosose -> D-2,3-Diketo 4-deoxy-epi-inositol + H2O  (cytosol)
   Genes: UK1_RS14595

4. D-2,3-Diketo 4-deoxy-epi-inositol dehydratase, EC 3.7.1
   D-2,3-Diketo 4-deoxy-epi-inositol + H2O -> 2-deoxy-5-keto-D-gluconic acid + H+  (cytosol)
   Genes: UK1_RS14620

5. 5-deoxy-glucuronate isomerase (EC 5.3.1.-), EC 5.3.1.30
   5-Deoxy glucuronic acid <-> 2-deoxy-5-keto-D-gluconic acid  (cytosol)
   Genes: UK1_RS14615

6. 2-Deoxy-5-Keto-D-gluconate kinase, EC 2.7.1.92
   ATP + 2-deoxy-5-keto-D-gluconic acid -> ADP + 6-phosphonato-5-dehydro-2-deoxy-D-gluconate(3-) + H+  (cytosol)
   Genes: UK1_RS14615 and UK1_RS14625

7. D-2,3-Dikety 4-deoxy-epi-inisitol dehydratase, EC 3.7.1.22
   D-2,3-Diketo 4-deoxy-epi-inositol + H2O -> 5-Deoxy glucuronic acid + H+  (cytosol)
   Genes: UK1_RS14620

8. Myo-Inositol 3-Phosphatase, EC 3.1.3.25
   H2O + 1D-myo-inositol 3-phosphate(2-) -> myo-inositol + phosphate  (cytosol)
   Genes: UK1_RS15130

9. Myo-Inositol 4-Phosphatase, EC 3.1.3.25
   H2O + 1D-myo-inositol 4-phosphate(2-) -> myo-inositol + phosphate  (cytosol)
   Genes: UK1_RS15130

Subsystem: Inositol phosphate metabolism